One subsystem of SRR9219963.asm1 (Gibbons-Lab/2021_microbiome_course_data), a genome-scale metabolic model of an organism or community that the file does not name: 5 reactions and 2 genes.
The model file names no subsystems; reactions are grouped by the subsystem or pathway that their identifiers have in BiGG, VMH, KEGG or MetaCyc, so a group may be only a fragment of its pathway.

1. Fatty acid  CoA ligase  hexadecanoate, EC 6.2.1.3
   ATP + CoA + Hexadecanoate (n-C16:0) -> AMP + Palmitoyl-CoA (n-C16:0CoA) + Diphosphate  (cytosol)
   Genes: k141_142_5 or k141_4_5

2. Fatty acid  CoA ligase  hexadecenoate
   ATP + CoA + Hexadecenoate (n-C16:1) -> AMP + Hexadecenoyl-CoA (n-C16:1CoA) + Diphosphate  (cytosol)
   Genes: k141_142_5 or k141_4_5

3. Fatty acid  CoA ligase  octadecanoate, EC 6.2.1.3
   ATP + CoA + Octadecanoate (n-C18:0) -> AMP + Diphosphate + Stearoyl-CoA (n-C18:0CoA)  (cytosol)
   Genes: k141_4_5

4. Fatty acid  CoA ligase  octadecenoate
   ATP + CoA + Octadecenoate (n-C18:1) -> AMP + Octadecenoyl-CoA (n-C18:1CoA) + Diphosphate  (cytosol)
   Genes: k141_142_5 or k141_4_5

5. Fatty-acid--CoA ligase (octanoate), EC 6.2.1.3
   ATP + CoA + Octanoate (n-C8:0) -> AMP + Octanoyl-CoA (n-C8:0CoA) + Diphosphate  (cytosol)
   Genes: k141_4_5

Subsystem: Fatty acid activation